BR_RA (itsamit/BovineGut): One carbon pool by folate
Organism: an organism or community that the file does not name
20 reactions and 14 genes.
The model file names no subsystems; reactions are grouped by the subsystem or pathway that their identifiers have in BiGG, VMH, KEGG or MetaCyc, so a group may be only a fragment of its pathway.

reaction | equation | compartment | EC | gene rule | PMID
rxn00910_c0br: 5-methyltetrahydrofolate:NADP+ oxidoreductase | 5-Methyltetrahydrofolate + NADP <-> 5-10-Methylenetetrahydrofolate + NADPH + H+ | c0br | 1.5.1.20 | fig|6666666.1104739.peg.234 | -
rxn00907_c0br: 5,10-methylenetetrahydrofolate:NADP+ oxidoreductase | NADP + 5-10-Methylenetetrahydrofolate <-> 5-10-Methenyltetrahydrofolate + NADPH | c0br | 1.5.1.5 | (fig|6666666.1104739.peg.141) and (fig|6666666.1104739.peg.141) | -
rxn01211_c0br: 5,10-Methenyltetrahydrofolate 5-hydrolase(decyclizing) | H2O + 5-10-Methenyltetrahydrofolate <-> H+ + 10-Formyltetrahydrofolate | c0br | 3.5.4.9 | fig|6666666.1104739.peg.1017 or ((fig|6666666.1104739.peg.141) and (fig|6666666.1104739.peg.141)) | -
rxn00690_c0br: Formate:tetrahydrofolate ligase (ADP-forming) | ATP + Formate + Tetrahydrofolate <-> ADP + Phosphate + 10-Formyltetrahydrofolate | c0br | 6.3.4.3 | fig|6666666.1104739.peg.1017 | -
rxn04954_c0br: 5-methyltetrahydrofolate:NAD+ oxidoreductase | NAD + 5-Methyltetrahydrofolate <-> NADH + H+ + 5-10-Methylenetetrahydrofolate | c0br | 1.5.1.20 | fig|6666666.1104739.peg.234 | -
rxn02283_c0br: 5-Formyltetrahydrofolate:L-glutamate N-formiminotransferase | 5-Formyltetrahydrofolate + L-Glutamate <-> N-Formyl-L-glutamate + H+ + Tetrahydrofolate | c0br | 2.1.2.5 | fig|6666666.1104739.peg.807 | -
rxn00686_c0br: 5,6,7,8-Tetrahydrofolate:NADP+ oxidoreductase | NADP + Tetrahydrofolate <-> NADPH + H+ + Dihydrofolate | c0br | 1.5.1.3 | fig|6666666.1104739.peg.876 | -
rxn01602_c0br: Dihydrofolate:NADP+ oxidoreductase | Dihydrofolate + NADP <-> Folate + NADPH + H+ | c0br | 1.5.1.3 | fig|6666666.1104739.peg.876 | -
rxn01653_c0br: 5-Formyltetrahydrofolate cyclo-ligase (ADP-forming) | ATP + 5-Formyltetrahydrofolate -> ADP + Phosphate + 5-10-Methenyltetrahydrofolate | c0br | 6.3.3.2 | fig|6666666.1104739.peg.976 | -
rxn00910_c0ra: 5-methyltetrahydrofolate:NADP+ oxidoreductase | NADP + 5-Methyltetrahydrofolate <-> NADPH + 5-10-Methylenetetrahydrofolate + H+ | c0ra | 1.5.1.20 | fig|6666666.1104744.peg.2633 or fig|6666666.1104744.peg.3014 | -
rxn00907_c0ra: 5,10-methylenetetrahydrofolate:NADP+ oxidoreductase | NADP + 5-10-Methylenetetrahydrofolate <-> 5-10-Methenyltetrahydrofolate + NADPH | c0ra | 1.5.1.5 | (fig|6666666.1104744.peg.3470) and (fig|6666666.1104744.peg.3470) | -
rxn01211_c0ra: 5,10-Methenyltetrahydrofolate 5-hydrolase(decyclizing) | H2O + 5-10-Methenyltetrahydrofolate <-> H+ + 10-Formyltetrahydrofolate | c0ra | 3.5.4.9 | fig|6666666.1104744.peg.2400 or ((fig|6666666.1104744.peg.3470) and (fig|6666666.1104744.peg.3470)) | -
rxn00690_c0ra: Formate:tetrahydrofolate ligase (ADP-forming) | ATP + Formate + Tetrahydrofolate <-> ADP + Phosphate + 10-Formyltetrahydrofolate | c0ra | 6.3.4.3 | fig|6666666.1104744.peg.2400 | -
rxn03005_c0ra: rxn03005 | N-Formyl-GAR + 2 H+ + Tetrahydrofolate <-> GAR + H2O + 5-10-Methenyltetrahydrofolate | c0ra | 2.1.2.2 | fig|6666666.1104744.peg.285 | -
rxn01652_c0ra: S Aminomethyldihydrolipoylprotein 6S tetrahydrofolate aminomethyltransferase ammonia forming | H2O + 5-10-Methenyltetrahydrofolate <-> H+ + 5-Formyltetrahydrofolate | c0ra | 2.1.2.10 | fig|6666666.1104744.peg.285 | -
rxn02283_c0ra: 5-Formyltetrahydrofolate:L-glutamate N-formiminotransferase | 5-Formyltetrahydrofolate + L-Glutamate <-> H+ + Tetrahydrofolate + N-Formyl-L-glutamate | c0ra | 2.1.2.5 | fig|6666666.1104744.peg.1967 | -
rxn00686_c0ra: 5,6,7,8-Tetrahydrofolate:NADP+ oxidoreductase | NADP + Tetrahydrofolate <-> NADPH + H+ + Dihydrofolate | c0ra | 1.5.1.3 | fig|6666666.1104744.peg.2085 | -
rxn01602_c0ra: Dihydrofolate:NADP+ oxidoreductase | NADP + Dihydrofolate <-> Folate + NADPH + H+ | c0ra | 1.5.1.3 | fig|6666666.1104744.peg.2085 | -
rxn01653_c0ra: 5-Formyltetrahydrofolate cyclo-ligase (ADP-forming) | ATP + 5-Formyltetrahydrofolate -> ADP + Phosphate + 5-10-Methenyltetrahydrofolate | c0ra | 6.3.3.2 | fig|6666666.1104744.peg.2116 | -
rxn04954_c0ra: 5-methyltetrahydrofolate:NAD+ oxidoreductase | NAD + 5-Methyltetrahydrofolate <-> NADH + H+ + 5-10-Methylenetetrahydrofolate | c0ra | 1.5.1.20 | fig|6666666.1104744.peg.2633 or fig|6666666.1104744.peg.3014 | -

Genes: fig|6666666.1104739.peg.234, fig|6666666.1104739.peg.141, fig|6666666.1104739.peg.807, fig|6666666.1104739.peg.1017, fig|6666666.1104739.peg.976, fig|6666666.1104739.peg.876, fig|6666666.1104744.peg.2633, fig|6666666.1104744.peg.3014, fig|6666666.1104744.peg.3470, fig|6666666.1104744.peg.1967, fig|6666666.1104744.peg.2400, fig|6666666.1104744.peg.2116, fig|6666666.1104744.peg.285, fig|6666666.1104744.peg.2085